Path2Models BMID000000140369: Arginine and proline metabolism
Organism: Photobacterium profundum SS9
49 reactions and 46 genes.
The model assigns no subsystems; reactions are grouped by the KEGG pathway of their KEGG reaction, so a group may be only a fragment of its pathway. Arrows are two-way because the pipeline did not curate directions.

1. L-Glutamate:ammonia ligase (ADP-forming), EC 6.3.1.2
   H(+) + L-glutamine zwitterion + ADP + phosphate ⇌ NH4(+) + ATP + L-glutamate  (intracellular)
   Genes: PBPRA3492 or PBPRB0862 or PBPRA3151

2. L-glutamate:NAD+ oxidoreductase (deaminating), EC 1.4.1.2, 1.4.1.3, 1.4.1.4
   H2O + NAD(+) + L-glutamate ⇌ H(+) + NADH(2-) + NH4(+) + 2-oxoglutarate  (intracellular)
   Genes: PBPRA1766 or PBPRA0539 or PBPRA0540 or PBPRA0541 or PBPRA0542 or PBPRB0692

3. N2-Acetyl-L-ornithine:2-oxoglutarate aminotransferase, EC 2.6.1.11
   2-oxoglutarate + N(2)-acetyl-L-ornithine zwitterion ⇌ 2-acetamido-5-oxopentanoate + L-glutamate  (intracellular)
   Genes: PBPRA0289

4. N-acetyl-L-glutamate-5-semialdehyde:NADP+ 5-oxidoreductase (phosphrylating), EC 1.2.1.38
   H(+) + N-acetyl-L-gamma-glutamyl phosphate(3-) + NADPH ⇌ 2-acetamido-5-oxopentanoate + NADP(+) + phosphate  (intracellular)
   Genes: PBPRA0266

5. (S)-1-pyrroline-5-carboxylate:NADP+ oxidoreductase, EC 1.5.1.12
   2 H2O + (S)-1-pyrroline-5-carboxylate + NADP(+) ⇌ H(+) + NADPH + L-glutamate  (intracellular)
   Genes: PBPRB1999

6. L-Glutamine amidohydrolase, EC 1.4.1.13, 1.4.7.1, 3.5.1.2, 3.5.1.38, 4.3.3.6, 6.3.5.4, 6.3.5.5
   H2O + L-glutamine zwitterion ⇌ NH4(+) + L-glutamate  (intracellular)
   Genes: PBPRA3151 or PBPRA3492 or PBPRB0862

7. (S)-1-pyrroline-5-carboxylate:NAD+ oxidoreductase, EC 1.5.1.-, 1.5.1.12
   2 H2O + (S)-1-pyrroline-5-carboxylate + NAD(+) ⇌ H(+) + NADH(2-) + L-glutamate  (intracellular)
   Genes: PBPRB1999

8. acetyl-CoA:L-glutamate N-acetyltransferase, EC 2.1.4.1, 2.3.1.1
   H(+) + CoA + N-acetyl-L-glutamate(2-) ⇌ acetyl-CoA(4-) + L-glutamate  (intracellular)
   Genes: PBPRA0269 or PBPRA2996

9. L-erythro-4-hydroxyglutamate:2-oxoglutarate aminotransferase, EC 2.6.1.1, 2.6.1.23
   2-oxoglutarate + 4-hydroxy-L-glutamate(1-) ⇌ L-glutamate + D-4-hydroxy-2-oxoglutarate  (intracellular)
   Genes: PBPRB0692

10. D-4-Hydroxy-2-oxoglutarate glyoxylate-lyase, EC 4.1.1.3, 4.1.2.14, 4.1.3.16
   pyruvate + glyoxylate ⇌ D-4-hydroxy-2-oxoglutarate  (intracellular)
   Genes: PBPRA2298 or PBPRA2299 or PBPRA3050 or PBPRA3051 or PBPRA3052 or PBPRA1276 or PBPRB0159 or PBPRB1732 or PBPRB1883

11. D-Aspartate:2-oxoglutarate aminotransferase, EC 2.6.1.21
   4-hydroxy-L-glutamate(1-) + oxaloacetate ⇌ D-4-hydroxy-2-oxoglutarate + D-aspartate(1-)  (intracellular)
   Genes: PBPRB0692

12. N-succinyl-L-glutamate amidohydrolase, EC 3.5.1.96
   succinate(2-) + L-glutamate ⇌ N-(3-carboxylatopropanoyl)-L-glutamate(3-) + H2O  (intracellular)
   Genes: PBPRA2153

13. N-succinyl-L-glutamate 5-semialdehyde:NAD+ oxidoreductase, EC 1.2.1.71
   2 H(+) + NADH(2-) + N-(3-carboxylatopropanoyl)-L-glutamate(3-) ⇌ N-succinyl-L-glutamic 5-semialdehyde(2-) + H2O + NAD(+)  (intracellular)
   Genes: PBPRA0291

14. L-Proline:NAD+ 5-oxidoreductase, EC 1.5.1.2, 1.5.99.8
   H(+) + H(+) + NADH(2-) + (S)-1-pyrroline-5-carboxylate ⇌ L-proline + NAD(+)  (intracellular)
   Genes: PBPRA3144 or PBPRB1999

15. trans-4-Hydroxy-L-proline:NAD+ 5-oxidoreductase, EC 1.5.1.12, 1.5.1.2
   H(+) + H(+) + NADH(2-) + 1-pyrroline-3-hydroxy-5-carboxylate ⇌ NAD(+) + trans-4-hydroxy-L-proline zwitterion  (intracellular)
   Genes: PBPRA3144

16. trans-4-Hydroxy-L-proline:NADP+ 5-oxidoreductase, EC 1.5.1.12, 1.5.1.2
   H(+) + H(+) + NADPH + 1-pyrroline-3-hydroxy-5-carboxylate ⇌ NADP(+) + trans-4-hydroxy-L-proline zwitterion  (intracellular)
   Genes: PBPRA3144

17. trans-4-Hydroxy-L-proline:(acceptor) oxidoreductase, EC 1.5.-.-, 1.5.1.12, 1.5.99.8
   H(+) + FADH2 + 1-pyrroline-3-hydroxy-5-carboxylate ⇌ trans-4-hydroxy-L-proline zwitterion + FAD  (intracellular)
   Genes: PBPRA3144

18. L-Proline:NADP+ 5-oxidoreductase, EC 1.5.1.2
   2 H(+) + (S)-1-pyrroline-5-carboxylate + NADPH ⇌ L-proline + NADP(+)  (intracellular)
   Genes: PBPRA3144 or PBPRB1999

19. L-1-Pyrroline-3-hydroxy-5-carboxylate:NADP+ oxidoreductase, EC 1.5.1.12
   2 H2O + NADP(+) + 1-pyrroline-3-hydroxy-5-carboxylate ⇌ H(+) + 4-hydroxy-L-glutamate(1-) + NADPH  (intracellular)
   Genes: PBPRB1999

20. L-1-Pyrroline-3-hydroxy-5-carboxylate:NAD+ oxidoreductase, EC 1.5.1.-, 1.5.1.12
   2 H2O + NAD(+) + 1-pyrroline-3-hydroxy-5-carboxylate ⇌ H(+) + NADH(2-) + 4-hydroxy-L-glutamate(1-)  (intracellular)
   Genes: PBPRB1999

21. L-erythro-4-Hydroxyglutamate:NAD+ oxidoreductase, EC 1.5.1.12, 1.5.99.8
   H2O + L-4-hydroxyglutamate semialdehyde + NAD(+) ⇌ 2 H(+) + NADH(2-) + 4-hydroxy-L-glutamate(1-)  (intracellular)
   Genes: PBPRB1999

22. L-Glutamate 5-semialdehyde:NAD+ oxidoreductase, EC 1.5.1.12
   H2O + L-glutamic 5-semialdehyde zwitterion + NAD(+) ⇌ 2 H(+) + NADH(2-) + L-glutamate  (intracellular)
   Genes: PBPRB1999

23. ATP:L-glutamate 5-phosphotransferase, EC 2.7.2.11
   ATP + L-glutamate ⇌ L-gamma-glutamyl phosphate(2-) + ADP  (intracellular)
   Genes: PBPRA0839

24. L-glutamate-5-semialdehyde:NADP+ 5-oxidoreductase (phosphorylating), EC 1.2.1.41
   H(+) + L-gamma-glutamyl phosphate(2-) + NADPH ⇌ L-glutamic 5-semialdehyde zwitterion + NADP(+) + phosphate  (intracellular)
   Genes: PBPRA0840

25. 4-Aminobutyraldehyde:NAD+ oxidoreductase, EC 1.2.1.3
   H2O + 4-ammoniobutanal + NADP(+) ⇌ 2 H(+) + 4-aminobutanoate + NADPH  (intracellular)
   Genes: PBPRB0309

26. L-Arginine:4-aminobutanoate amidinotransferase, EC 2.1.4.1
   L-ornithinium(1+) + 4-guanidinobutanoic acid zwitterion ⇌ 4-aminobutanoate + L-argininium(1+)  (intracellular)
   Genes: PBPRA0993

27. 4-aminobutanal:NAD+ 1-oxidoreductase, EC 1.2.1.-, 1.2.1.19, 1.2.1.3
   H2O + 4-ammoniobutanal + NAD(+) ⇌ 2 H(+) + NADH(2-) + 4-aminobutanoate  (intracellular)
   Genes: PBPRB0309

28. 4-Guanidinobutanoate amidinohydrolase, EC 3.5.3.7
   urea + 4-aminobutanoate ⇌ 4-guanidinobutanoic acid zwitterion + H2O  (intracellular)
   Genes: PBPRA0993

29. N4-Acetylaminobutanal:NAD+ oxidoreductase, EC 1.2.1.3
   2 H(+) + NADH(2-) + 4-acetamidobutanoate ⇌ 4-acetamidobutanal + H2O + NAD(+)  (intracellular)
   Genes: PBPRB0309

30. 2-(Nomega-L-arginino)succinate arginine-lyase (fumarate-forming), EC 4.3.2.1
   L-argininium(1+) + fumarate(2-) ⇌ (N(omega)-L-arginino)succinate(1-)  (intracellular)
   Genes: PBPRA0269

31. L-Citrulline:L-aspartate ligase (AMP-forming), EC 6.3.4.5
   H(+) + diphosphate(3-) + AMP + (N(omega)-L-arginino)succinate(1-) ⇌ L-citrulline zwitterion + ATP + L-aspartate(1-)  (intracellular)
   Genes: PBPRA0268

32. Carbamoyl-phosphate:L-ornithine carbamoyltransferase, EC 2.1.3.3
   H(+) + L-citrulline zwitterion + phosphate ⇌ L-ornithinium(1+) + carbamoyl phosphate(2-)  (intracellular)
   Genes: PBPRA0475 or PBPRB1924

33. L-Arginine:glycine amidinotransferase, EC 2.1.4.1
   L-ornithinium(1+) + guanidinoacetic acid zwitterion ⇌ glycine + L-argininium(1+)  (intracellular)
   Genes: PBPRA0993

34. succinyl-CoA:L-arginine N2-succinyltransferase, EC 2.3.1.109
   H(+) + CoA + N(2)-(3-carboxylatopropionyl)-L-arginine(1-) ⇌ L-argininium(1+) + succinyl-CoA(5-)  (intracellular)
   Genes: PBPRA0290

35. L-Arginine iminohydrolase, EC 3.5.3.15, 3.5.3.6
   H2O + L-argininium(1+) ⇌ NH4(+) + L-citrulline zwitterion  (intracellular)
   Genes: PBPRA0477

36. L-Arginine,NADPH:oxygen oxidoreductase (nitric-oxide-forming), EC 1.14.13.165, 1.14.13.39
   4 H2O + 2 L-citrulline zwitterion + 2 nitric oxide + 3 NADP(+) ⇌ H(+) + 4 dioxygen + 3 NADPH + 2 L-argininium(1+)  (intracellular)
   Genes: PBPRA0477

37. ATP:carbamate phosphotransferase, EC 2.7.2.2
   2 H(+) + carbamoyl phosphate(2-) + ADP ⇌ CO(2) + NH4(+) + ATP  (intracellular)
   Genes: PBPRA0476 or PBPRA1990 or PBPRB1784 or PBPRB1918

38. N2-succinyl-L-arginine iminohydrolase (decarboxylating), EC 2.6.1.69, 3.5.3.23
   2 H(+) + N(2)-(3-carboxylatopropionyl)-L-arginine(1-) + 2 H2O ⇌ N(2)-succinyl-L-ornithinate(1-) + CO(2) + 2 NH4(+)  (intracellular)
   Genes: PBPRB0591

39. carboxyspermidine carboxy-lyase (spermidine-forming), EC 4.1.1.-, 4.1.1.96
   H(+) + carboxyspermidine ⇌ spermidine(3+) + CO(2)  (intracellular)
   Genes: PBPRA2228

40. carboxynorspermidine carboxy-lyase (norspermidine-forming), EC 4.1.1.-, 4.1.1.96
   H(+) + carboxynorspermidine ⇌ CO(2) + bis(3-azaniumylpropyl)azanium  (intracellular)
   Genes: PBPRA2228

41. Carbon-dioxide:ammonia ligase (ADP-forming,carbamate-phosphorylating), EC 6.3.4.16
   3 H(+) + carbamoyl phosphate(2-) + 2 ADP + phosphate ⇌ CO(2) + NH4(+) + H2O + 2 ATP  (intracellular)
   Genes: PBPRA0476 or PBPRA1990 or PBPRB1784 or PBPRB1918

42. Agmatine iminohydrolase, EC 3.5.3.12
   H2O + agmatinium(2+) ⇌ N-carbamoylputrescinium(1+) + NH4(+)  (intracellular)
   Genes: PBPRB1916

43. L-ornithine ammonia-lyase (cyclizing; L-proline-forming), EC 4.3.1.12
   L-ornithinium(1+) ⇌ L-proline + NH4(+)  (intracellular)
   Genes: PBPRB0030

44. Creatinine iminohydrolase, EC 3.5.4.1, 3.5.4.21
   H(+) + creatinine + H2O ⇌ NH4(+) + N-methylhydantoin  (intracellular)
   Genes: PBPRB1375

45. L-Glutamate:NADP+ oxidoreductase (deaminating), EC 1.4.1.13, 1.4.1.2, 1.4.1.3, 1.4.1.4
   H2O + NADP(+) + L-glutamate ⇌ H(+) + NH4(+) + 2-oxoglutarate + NADPH  (intracellular)
   Genes: PBPRA0539 or PBPRA0540 or PBPRA0541 or PBPRA0542 or PBPRA1766 or PBPRB0692

46. L-proline:(acceptor) oxidoreductase, EC 1.5.99.8
   H(+) + AH2 + (S)-1-pyrroline-5-carboxylate ⇌ L-proline + an oxidized electron acceptor  (intracellular)
   Genes: PBPRB1999 or PBPRA3144

47. carboxyspermidine:NADP+ oxidoreductase, EC 1.5.1.43
   H2O + NADP(+) + carboxyspermidine ⇌ H(+) + putrescine + L-aspartate 4-semialdehyde + NADPH  (intracellular)
   Genes: PBPRA2229

48. carboxynorspermidine:NADP+ oxidoreductase, EC 1.5.1.-, 1.5.1.43
   H2O + NADP(+) + carboxynorspermidine ⇌ H(+) + propane-1,3-diamine + L-aspartate 4-semialdehyde + NADPH  (intracellular)
   Genes: PBPRA2229

49. ATP:N-acetyl-L-glutamate 5-phosphotransferase, EC 2.7.2.8
   ATP + N-acetyl-L-glutamate(2-) ⇌ N-acetyl-L-gamma-glutamyl phosphate(3-) + ADP  (intracellular)
   Genes: PBPRA0267

Genes: PBPRA0476, PBPRA1990, PBPRB1784, PBPRB1918, PBPRA0268, PBPRA0269, PBPRA1766, PBPRA0539, PBPRA0540, PBPRA0541, PBPRA0542, PBPRB0692, PBPRA3492, PBPRB0862, PBPRA3151, PBPRB1999, PBPRA0993, PBPRA0475, PBPRB1924, PBPRA2996, PBPRA0267, PBPRA0266, PBPRA0289, PBPRA3144, PBPRA2298, PBPRA2299, PBPRA3050, PBPRA3051, PBPRA3052, PBPRA1276, PBPRB0159, PBPRB1732, PBPRB1883, PBPRB1916, PBPRA0290, PBPRB0591, PBPRA0291, PBPRA2153, PBPRA0839, PBPRA0840, PBPRB0309, PBPRA0477, PBPRB0030, PBPRB1375, PBPRA2228, PBPRA2229